Organism: Prevotella bryantii C21a
Category: Metabolite Pathway / Metabolic
Propagated by homology from SMP0000905

Summary
The synthesis of amino sugars and nucleotide sugars starts with the phosphorylation of N-Acetylmuramic acid (MurNac) through its transport from the periplasmic space to the cytoplasm. Once in the cytoplasm, MurNac and water undergo a reversible reaction through a N-acetylmuramic acid 6-phosphate etherase, producing a D-lactic acid and N-Acetyl-D-Glucosamine 6-phosphate. This latter compound can also be introduced into the cytoplasm through a phosphorylating PTS permase in the inner membrane that allows for the transport of N-Acetyl-D-glucosamine from the periplasmic space. N-Acetyl-D-Glucosamine 6-phosphate can also be obtained from chitin dependent reactions. Chitin is hydrated through a bifunctional chitinase to produce chitobiose. This in turn gets hydrated by a beta-hexosaminidase to produce N-acetyl-D-glucosamine. The latter undergoes an atp dependent phosphorylation leading to the production of N-Acetyl-D-Glucosamine 6-phosphate. N-Acetyl-D-Glucosamine 6-phosphate is then be deacetylated in order to produce Glucosamine 6-phosphate through a N-acetylglucosamine-6-phosphate deacetylase. This compound can either be isomerized or deaminated into Beta-D-fructofuranose 6-phosphate through a glucosamine-fructose-6-phosphate aminotransferase and a glucosamine-6-phosphate deaminase respectively. Glucosamine 6-phosphate undergoes a reversible reaction to glucosamine 1 phosphate through a phosphoglucosamine mutase. This compound is then acetylated through a bifunctional protein glmU to produce a N-Acetyl glucosamine 1-phosphate. N-Acetyl glucosamine 1-phosphate enters the nucleotide sugar synthesis by reacting with UTP and hydrogen ion through a bifunctional protein glmU releasing pyrophosphate and a Uridine diphosphate-N-acetylglucosamine.This compound can either be isomerized into a UDP-N-acetyl-D-mannosamine or undergo a reaction with phosphoenolpyruvic acid through UDP-N-acetylglucosamine 1-carboxyvinyltransferase releasing a phosphate and a UDP-N-Acetyl-alpha-D-glucosamine-enolpyruvate. UDP-N-acetyl-D-mannosamine undergoes a NAD dependent dehydrogenation through a UDP-N-acetyl-D-mannosamine dehydrogenase, releasing NADH, a hydrogen ion and a UDP-N-Acetyl-alpha-D-mannosaminuronate, This compound is then used in the production of enterobacterial common antigens. UDP-N-Acetyl-alpha-D-glucosamine-enolpyruvate is reduced through a NADPH dependent UDP-N-acetylenolpyruvoylglucosamine reductase, releasing a NADP and a UDP-N-acetyl-alpha-D-muramate. The latter is also involved in the D-glutamine and D-glutamate metabolism.

Pathway: Amino Sugar and Nucleotide Sugar Metabolism I (SMP0437462)